model_w_kdg_ex (C-CoMP-STC/GEM-mit1002): Thiamine metabolism
Organism: an organism or community that the file does not name
7 reactions and 4 genes.
The model file names no subsystems; reactions are grouped by the subsystem or pathway that their identifiers have in BiGG, VMH, KEGG or MetaCyc, so a group may be only a fragment of its pathway.

1. ATP:4-amino-5-hydroxymethyl-2-methylpyrimidine 5-phosphotransferase, EC 2.7.1.49
   ATP + Toxopyrimidine => ADP + H+ + 4-Amino-5-phosphomethyl-2-methylpyrimidine  (cytosol)
   Genes: thiE
   Rhea 23099, 23097; KEGG R03471; MetaNetX MNXR100664

2. ATP:4-amino-2-methyl-5-phosphomethylpyrimidine phosphotransferase, EC 2.7.4.7
   ATP + H+ + 4-Amino-5-phosphomethyl-2-methylpyrimidine => ADP + 4-Amino-2-methyl-5-diphosphomethylpyrimidine  (cytosol)
   Genes: thiE
   Rhea 19896, 19894; KEGG R04509; MetaNetX MNXR103045

3. thiamine-phosphate diphosphorylase, EC 2.5.1.3
   H+ + 4-Amino-2-methyl-5-diphosphomethylpyrimidine + 2-(2-Carboxy-4-methylthiazol-5-yl)ethyl phosphate => CO2 + PPi + Thiamine phosphate  (cytosol)
   Genes: thiE
   Rhea 47849, 47851; KEGG R10712; MetaNetX MNXR114031

4. ATP:thiamin-phosphate phosphotransferase, EC 2.7.4.16
   ATP + H+ + Thiamine phosphate => ADP + TPP  (cytosol)
   Genes: thiL
   Rhea 15914, 15916; KEGG R00617; MetaNetX MNXR104907

5. 1-Deoxy-D-xylulose-5-phosphate pyruvate-lyase (carboxylating), EC 2.2.1.7
   Pyruvate + H+ + Glyceraldehyde3-phosphate => CO2 + 1-deoxy-D-xylulose5-phosphate  (cytosol)
   Genes: sqwH
   Rhea 12608, 12606; KEGG R05636; MetaNetX MNXR97831

6. thiC (gene name), EC 4.1.99.17
   S-Adenosyl-L-methionine + AIR => Formate + L-Methionine + 2 H+ + CO + 4-Amino-5-phosphomethyl-2-methylpyrimidine + 5'-Deoxyadenosine  (cytosol)
   Genes: thiC
   KEGG R03472

7. thiazole tautomerase, EC 5.3.99.10
   (2R,5Z)-4-methyl-5-[2-(phosphonatooxy)ethylidene]-2,5-dihydro-1,3-thiazole-2-carboxylate => 2-(2-Carboxy-4-methylthiazol-5-yl)ethyl phosphate  (cytosol)
   KEGG R09977